streptomycin biosynthesis in an organism or community that the file does not name
Subsystem of Coprosoma_intestinipullorum_corn_gapFilled_adapted (ParkinsonLab/Chicken_microbiome), a genome-scale metabolic model of an organism or community that the file does not name. It holds 5 reactions and 1 gene.

1. alpha-D-Glucose 1-phosphate 1,6-phosphomutase (rxn00704_c0), EC 5.4.2.2, 2.7.5.1
   Glucose-1-phosphate <-> D-glucose-6-phosphate  (cytosol)
   Genes: k141_175_2373_3698

2. D-Ribose 1,5-phosphomutase (rxn00778_c0), EC 5.4.2.2, 2.7.5.1
   Ribose 1-phosphate <-> ribose-5-phosphate  (cytosol)
   Genes: k141_175_2373_3698

3. alpha-D-Hexose 1-phosphate 1,6-phosphomutase (rxn02379_c0), EC 5.4.2.2, 2.7.5.1
   alpha-D-Hexose 1-phosphate <-> alpha-D-Hexose 6-phosphate  (cytosol)
   Genes: k141_175_2373_3698

4. alpha-D-glucose 1,6-phosphomutase (rxn12204_c0), EC 5.4.2.2, 2.7.5.1
   Glucose-1-phosphate <-> beta-D-Glucose 6-phosphate  (cytosol)
   Genes: k141_175_2373_3698

5. D-Ribose 1,5-phosphomutase (rxn15115_c0), EC 5.4.2.2, 2.7.5.1
   Ribose 1-phosphate <-> alpha-D-Ribose 5-phosphate  (cytosol)
   Genes: k141_175_2373_3698